Ribitol, Xylitol, Arabitol, Mannitol and Sorbitol utilization in Brucella melitensis
Subsystem of Brucella_melitensis_16M_SEED_model (yw595/SEED), a genome-scale metabolic model of Brucella melitensis. It holds 3 reactions and 3 genes.

1. ATP:D-xylulose 5-phosphotransferase, EC 2.7.1.17
   ATP + D-Lyxulose ⇌ ADP + D-Xylulose5-phosphate  (cytosol)
   Genes: peg.1385

2. Ribitol:NAD+ 2-oxidoreductase, EC 1.1.1.56
   NAD + Ribitol ⇌ NADH + H+ + D-Ribulose  (cytosol)
   Genes: peg.3040

3. ATP:D-ribulose 5-phosphotransferase, EC 2.7.1.16
   ATP + D-Ribulose ⇌ ADP + D-Ribulose5-phosphate  (cytosol)
   Genes: peg.3039